One subsystem of 1235997.0 (lanl/friendlyNets), a genome-scale metabolic model of Hydrobacter penzbergensis: 20 reactions and 20 genes.
The model file names no subsystems; reactions are grouped by the subsystem or pathway that their identifiers have in BiGG, VMH, KEGG or MetaCyc, so a group may be only a fragment of its pathway.

1. phosphoenolpyruvate:D-arabinose-5-phosphate C-(1-carboxyvinyl)transferase (phosphate-hydrolysing, 2-carboxy-2-oxoethyl-forming), EC 2.5.1.55, 4.1.2.16
   H2O + Phosphoenolpyruvate + D-Arabinose5-phosphate -> 3-Deoxy-D-manno-octulosonate8-phosphate + Phosphate  (cytosol)
   Genes: SDX65675.1

2. 3-Deoxy-D-manno-octulosonate-8-phosphate 8-phosphohydrolase, EC 3.1.3.45
   H2O + 3-Deoxy-D-manno-octulosonate8-phosphate -> KDO + Phosphate  (cytosol)
   Genes: SDW46933.1

3. CTP:3-deoxy-D-manno-octulosonate cytidylyltransferase, EC 2.7.7.38
   CTP + KDO -> CMP-KDO + PPi + H+  (cytosol)
   Genes: SDX35181.1 or SDW86055.1

4. CMP-3-deoxy-D-manno-oct-2-ulosonate:(KDO)-lipid IVA 3-deoxy-D-manno-oct-2-ulosonate transferase, EC 2.4.99.13
   KDO-lipid IV(A) + CMP-KDO <-> CMP + H+ + kdo2-lipid iva  (cytosol)
   Genes: SDW18049.1

5. Endotoxin Synthesis (lauroyl transferase), EC 2.3.1.-, 2.3.1.241
   kdo2-lipid iva + Dodecanoyl-ACP -> Lauroyl-KDO2-lipid IV(A) + ACP  (cytosol)
   Genes: SDW61351.1

6. Endotoxin Synthesis (myristoyl transferase), EC 2.3.1.-
   Lauroyl-KDO2-lipid IV(A) + Myristoyl-ACP -> kdo2-lipid a + ACP  (cytosol)

7. CMP-3-deoxy-D-manno-oct-2-ulosonate:lipid IVA 3-deoxy-D-manno-oct-2-ulosonate transferase, EC 2.4.99.12
   CMP-KDO + Lipid IV(A) <-> CMP + H+ + KDO-lipid IV(A)  (cytosol)
   Genes: SDW18049.1

8. D-glycero-beta-D-manno-heptose-7-phosphate aldose-ketose-isomerase, EC 5.3.1.28
   Sedoheptulose7-phosphate <-> D-Glycero-D-manno-heptose7-phosphate  (cytosol)
   Genes: SDX41196.1

9. ATP:D-glycero-beta-D-manno-heptose 7-phosphate 1-phosphotransferase, EC 2.7.1.167
   D-Glycero-D-manno-heptose7-phosphate + ATP -> D-Glycero-D-manno-heptose1-7-bisphosphate + ADP + H+  (cytosol)
   Genes: SDX27702.1 or SDW48136.1 or SDX27702.1 or SDW48136.1

10. D-glycero-beta-D-manno-heptose 1,7-bisphosphate 7-phosphohydrolase, EC 3.1.3.82
   H2O + D-Glycero-D-manno-heptose1-7-bisphosphate -> D-Glycero-D-manno-heptose1-phosphate + Phosphate  (cytosol)
   Genes: SDX41234.1

11. ATP:D-glycero-beta-D-manno-heptose 1-phosphate adenylyltransferase, EC 2.7.7.70
   ATP + D-Glycero-D-manno-heptose1-phosphate -> ADP-D-glycero-D-manno-heptose + PPi  (cytosol)
   Genes: SDX27702.1 or SDW48136.1 or SDX27702.1 or SDW48136.1

12. ADP-D-glycero-D-manno-heptose 6-epimerase, EC 5.1.3.20
   ADP-D-glycero-D-manno-heptose <-> ADP-L-glycero-D-manno-heptose  (cytosol)
   Genes: SDW33009.1

13. (R)-3-Hydroxytetradecanoly-[acyl-carrier-protein]:UDP-N-acetyl-glucosamine 3-O-(3-hydroxytetradecanoyl)transferase, EC 2.3.1.129
   UDP-N-acetylglucosamine + H+ + HMA -> UDP-3-O-(beta-hydroxymyristoyl)-N-acetylglucosamine + ACP  (cytosol)
   Genes: SDW37897.1 or SDW91194.1

14. UDP-3-O-[(3R)-3-hydroxymyristoyl]-N-acetylglucosamine amidohydrolase, EC 3.5.1.108
   UDP-3-O-(beta-hydroxymyristoyl)-N-acetylglucosamine + H2O <-> Acetate + UDP-3-O-(beta-hydroxymyristoyl)-D-glucosamine  (cytosol)
   Genes: SDW91149.1

15. (3R)-3-hydroxymyristoyl-[acyl-carrier protein]:UDP-3-O-[(3R)-3-hydroxymyristoyl]-alpha-D-glucosamine N-acetyltransferase, EC 2.3.1.191
   UDP-3-O-(beta-hydroxymyristoyl)-D-glucosamine + HMA -> UDP-2,3-bis(3-hydroxytetradecanoyl)glucosamine + ACP  (cytosol)
   Genes: SDW91090.1 or SDX56881.1

16. UDP-2,3-bis(3-hydroxytetradecanoyl)glucosamine:2,3-bis-(3-hydroxytetradecanoyl)-alpha-D-glucosaminyl-1-phosphate 2,3-bis(3-hydroxytetradecanoyl)-glucosaminyltransferase, EC 2.4.1.182
   UDP-2,3-bis(3-hydroxytetradecanoyl)glucosamine + Lipid X <-> UDP + Lipid A disaccharide  (cytosol)
   Genes: SDW24225.1

17. ATP:2,3,2',3'-tetrakis(3-hydroxytetradecanoyl)-D-glucosaminyl-beta-D-1,6-glucosaminyl-alpha-phosphate 4-O'-phosphotransferase, EC 2.7.1.130
   Lipid A disaccharide + ATP -> Lipid IV(A) + ADP + H+  (cytosol)
   Genes: SDX23761.1

18. UDP-2,3-bis[(3R)-3-hydroxymyristoyl]-alpha-D-glucosamine 2,3-bis[(3R)-3-hydroxymyristoyl]-beta-D-glucosaminyl 1-phosphate phosphohydrolase, EC 3.6.1.54
   H2O + UDP-2,3-bis(3-hydroxytetradecanoyl)glucosamine -> 2 H+ + UMP + Lipid X  (cytosol)
   Genes: SDW70526.1

19. D-glycero-alpha-D-manno-heptose 7-phosphate aldose-ketose-isomerase, EC 5.3.1.28
   Sedoheptulose7-phosphate <-> (5R)-5-[(1R)-1-hydroxy-2-(phosphonatooxy)ethyl]-alpha-D-lyxopyranose  (cytosol)
   Genes: SDX41196.1

20. ATP:D-glycero-alpha-D-manno-heptose 7-phosphate 1-phosphotransferase, EC 2.7.1.168
   ATP + (5R)-5-[(1R)-1-hydroxy-2-(phosphonatooxy)ethyl]-alpha-D-lyxopyranose -> (5R)-5-[(1R)-1-hydroxy-2-(phosphonatooxy)ethyl]-1-O-phosphonato-alpha-D-lyxopyranose + ADP + H+  (cytosol)
   Genes: SDW53246.1

Genes: SDX23761.1, SDX65675.1, SDX27702.1, SDW48136.1, SDW46933.1, SDX41234.1, SDW24225.1, SDW91090.1, SDX56881.1, SDX41196.1, SDW91149.1, SDX35181.1, SDW86055.1, SDW61351.1, SDW18049.1, SDW37897.1, SDW91194.1, SDW70526.1, SDW33009.1, SDW53246.1

Subsystem: Lipopolysaccharide biosynthesis